One subsystem of NT5005 (franciscozorrilla/melanie_screen_GEMs), a genome-scale metabolic model of an organism or community that the file does not name: 14 reactions and 3 genes.
The model file names no subsystems; reactions are grouped by the subsystem or pathway that their identifiers have in BiGG, VMH, KEGG or MetaCyc, so a group may be only a fragment of its pathway.

1. 3-deoxy -D-manno-octulosonic -acid 8-phosphate synthase, EC 2.5.1.55
   D-Arabinose 5-phosphate + H2O + Phosphoenolpyruvate -> 3-Deoxy-D-manno-octulosonate 8-phosphate + Phosphate  (cytosol)

2. 3-deoxy-manno-octulosonate-8-phosphatase, EC 3.1.3.45
   H2O + 3-Deoxy-D-manno-octulosonate 8-phosphate -> 3-Deoxy-D-manno-2-octulosonate + Phosphate  (cytosol)

3. UDP-N-acetylglucosamine acyltransferase, EC 2.3.1.129
   (R)-3-Hydroxytetradecanoyl-[acyl-carrier protein] + UDP-N-acetyl-D-glucosamine <-> Acyl carrier protein + UDP-3-O-(3-hydroxytetradecanoyl)-N-acetylglucosamine  (cytosol)
   Genes: NZ_CP022413_2_2087

4. UDP-3-O-acetylglucosamine deacetylase, EC 3.5.1.108
   H2O + UDP-3-O-(3-hydroxytetradecanoyl)-N-acetylglucosamine -> Acetate + UDP-3-O-(3-hydroxytetradecanoyl)-D-glucosamine  (cytosol)

5. UDP-3-O-(3-hydroxymyristoyl)glucosamine acyltransferase, EC 2.3.1.191
   (R)-3-Hydroxytetradecanoyl-[acyl-carrier protein] + UDP-3-O-(3-hydroxytetradecanoyl)-D-glucosamine -> Acyl carrier protein + H+ + UDP-2,3-bis(3-hydroxytetradecanoyl)glucosamine  (cytosol)

6. Lipid A disaccaride synthase, EC 2.4.1.182
   2,3-Bis(3-hydroxytetradecanoyl)-beta-D-glucosaminyl 1-phosphate + UDP-2,3-bis(3-hydroxytetradecanoyl)glucosamine -> H+ + Lipid A Disaccharide + UDP  (cytosol)

7. Tetraacyldisaccharide 4'kinase, EC 2.7.1.130
   ATP + Lipid A Disaccharide -> ADP + H+ + 2,3,2'3'-Tetrakis(beta-hydroxymyristoyl)-D-glucosaminyl-1,6-beta-D-glucosamine 1,4'-bisphosphate  (cytosol)

8. 3-deoxy-D-manno-octulosonic acid transferase, EC 2.4.99.12
   CMP-3-deoxy-D-manno-octulosonate + 2,3,2'3'-Tetrakis(beta-hydroxymyristoyl)-D-glucosaminyl-1,6-beta-D-glucosamine 1,4'-bisphosphate -> CMP + H+ + KDO-lipid IV(A)  (cytosol)

9. 3-deoxy-D-manno-octulosonic acid transferase, EC 2.4.99.13
   CMP-3-deoxy-D-manno-octulosonate + KDO-lipid IV(A) -> CMP + H+ + KDO(2)-lipid IV(A)  (cytosol)

10. Endotoxin Synthesis (palmitoleoyl ACP)
   Cis-hexadec-9-enoyl-[acyl-carrier protein] (n-C16:1) + KDO(2)-lipid IV(A) -> Acyl carrier protein + KDO(2)-lipid IV(A) with palmitoleoyl  (cytosol)

11. Endotoxin Synthesis (myristoyl transferase)
   KDO(2)-lipid IV(A) with palmitoleoyl + Myristoyl-ACP (n-C14:0ACP) -> Acyl carrier protein + Cold adapted KDO(2)-lipid (A)  (cytosol)

12. Lipid (cold) A transport via ABC system (periplasm)
   ATP [cytosol] + H2O [cytosol] + Cold adapted KDO(2)-lipid (A) [cytosol] -> ADP [cytosol] + H+ [cytosol] + Phosphate [cytosol] + Cold adapted KDO(2)-lipid (A) [periplasm]
   Genes: NZ_CP022413_2_2749

13. Cold lipid A transport via ABC system (periplasm to extracellular)
   ATP [cytosol] + H2O [cytosol] + Cold adapted KDO(2)-lipid (A) [periplasm] -> ADP [cytosol] + H+ [cytosol] + Phosphate [cytosol] + Cold adapted KDO(2)-lipid (A) [extracellular space]
   Genes: NZ_CP022413_2_2954

14. UDP-sugar hydrolase, EC 3.6.1.54
   H2O + UDP-2,3-bis(3-hydroxytetradecanoyl)glucosamine -> 2 H+ + 2,3-Bis(3-hydroxytetradecanoyl)-beta-D-glucosaminyl 1-phosphate + UMP  (cytosol)

Genes: NZ_CP022413_2_2954, NZ_CP022413_2_2749, NZ_CP022413_2_2087

Subsystem: Lipopolysaccharide Biosynthesis / Recycling